1807500.0 (lanl/friendlyNets): superpathway of chorismate metabolism
Organism: Branchiibius sp. NY16-3462-2
4 reactions and 3 genes.
The model file names no subsystems; reactions are grouped by the subsystem or pathway that their identifiers have in BiGG, VMH, KEGG or MetaCyc, so a group may be only a fragment of its pathway.

- 1-4-Dihydroxy-2-naphthoate + Farnesylfarnesylgeraniol -> 2-Demethylmenaquinol 8 + CO2 + PPi in the cytosol. 1,4-dihydroxy-2-naphthoate octaprenyltransferase (EC 2.5.1.74), encoded by KYH46211.1.
- S-Adenosyl-L-methionine + 2-Demethylmenaquinol 8 <-> S-Adenosyl-homocysteine + H+ + Menaquinol 8 in the cytosol. S-adenosylmethione:2-demthylmenaquinole methyltransferase (menaquinone 8) (EC 2.1.1.163), encoded by KYH46178.1.
- H2O + GTP -> Formate + H+ + 7,8-Dihydroneopterin 3'-triphosphate in the cytosol. GTP 7,8-8,9-dihydrolase (EC 3.5.4.16), encoded by KYH46273.1.
- S-Adenosyl-L-methionine + 2-Octaprenyl-3-methyl-5-hydroxy-6-methoxy-1,4-benzoquinone -> S-Adenosyl-homocysteine + H+ + Ubiquinol-8 in the cytosol. 5-demethylubiquinone-8 methyltransferase (EC 2.1.1.64), no gene assigned.

Genes: KYH46211.1, KYH46273.1, KYH46178.1